Valine, leucine and isoleucine biosynthesis in Sinorhizobium meliloti 1021
Subsystem of Sinorhizobium_meliloti_1021 (zoey-rw/soil_microbe_GEMs), a genome-scale metabolic model of Sinorhizobium meliloti 1021. It holds 10 reactions and 6 genes.
The model file names no subsystems; reactions are grouped by the subsystem or pathway that their identifiers have in BiGG, VMH, KEGG or MetaCyc, so a group may be only a fragment of its pathway.

- 2-Aceto-2-hydroxybutanoate <-> (R)-3-Hydroxy-3-methyl-2-oxopentanoate in the cytoplasm. (S)-2-aceto-2-hydroxybutanoate reductoisomerase reaction 1 (EC 1.1.1.86), encoded by COBRAProtein1337 [smc04346]. KEGG R05069; MetaNetX MNXR134507.
- NADP + 2,3-Dihydroxy-3-methylvalerate <-> NADPH + H+ + (R)-3-Hydroxy-3-methyl-2-oxopentanoate in the cytoplasm. (S)-2-aceto-2-hydroxybutanoate reductoisomerase reaction 2 (EC 1.1.1.86), encoded by COBRAProtein1337 [smc04346]. KEGG R05068; MetaNetX MNXR134506.
- 2,3-Dihydroxy-3-methylvalerate -> H2O + 3MOP in the cytoplasm. (R)-2 3-dihydroxy-3-methylpentanoate dehydratase (EC 4.2.1.9), encoded by COBRAProtein1280 [smc04045]. KEGG R05070; MetaNetX MNXR134508.
- ALCTT <-> 2-Oxo-3-hydroxyisovalerate in the cytoplasm. Acetolactate methylmutase (EC 5.4.99.3), encoded by COBRAProtein1337 [smc04346]. KEGG R05071; MetaNetX MNXR107914.
- NADP + 2,3-Dihydroxy-isovalerate <-> NADPH + H+ + 2-Oxo-3-hydroxyisovalerate in the cytoplasm. (R)-2 3-dihydroxy-3-methylbutanoate oxidoreductase (EC 1.1.1.86), encoded by COBRAProtein1337 [smc04346]. KEGG R04440; MetaNetX MNXR134439.
- H2O + Acetyl-CoA + 3-Methyl-2-oxobutanoate -> CoA + H+ + 2-Isopropylmalate in the cytoplasm. 2-isopropylmalate synthase (EC 4.1.3.12), encoded by COBRAProtein1092 [smc02717]. KEGG R01213; MetaNetX MNXR132738.
- 2-Isopropylmalate <-> H2O + 2-Isopropylmaleate in the cytoplasm. 2-isopropylmalate isomerase (EC 4.2.1.33), encoded by COBRAProtein1219 [smc03795] and COBRAProtein1224 [smc03823]. KEGG R03968; MetaNetX MNXR132709.
- 3-Isopropylmalate <-> H2O + 2-Isopropylmaleate in the cytoplasm. 3-Isopropylmalate hydro-lyase (EC 4.2.1.33), encoded by COBRAProtein1224 [smc03823] and COBRAProtein1219 [smc03795]. KEGG R04001; MetaNetX MNXR141683.
- NAD + 3-Isopropylmalate <-> NADH + H+ + 2-isopropyl-3-oxosuccinate in the cytoplasm. 3-isopropylmalate dehydrogenase (EC 1.1.1.85), encoded by COBRAProtein1342 [smc04405]. KEGG R04426; MetaNetX MNXR142034.
- H+ + 2-isopropyl-3-oxosuccinate -> CO2 + 4MOP in the cytoplasm. 2-Oxo-4-methyl-3-carboxypentanoate decarboxylation, spontaneous (no gene). KEGG R01652; MetaNetX MNXR102180.